Purine metabolism in an organism or community that the file does not name
Subsystem of 2014_05_15_model (marichards/methanococcus), a genome-scale metabolic model of an organism or community that the file does not name. It holds 31 reactions and 24 genes.
The model file names no subsystems; reactions are grouped by the subsystem or pathway that their identifiers have in BiGG, VMH, KEGG or MetaCyc, so a group may be only a fragment of its pathway.

- Reduced thioredoxin + ATP => Oxidized thioredoxin + H2O + dATP in the cytosol. Ribonucleotide reductase: ATP (EC 1.17.4.2), encoded by mmp0227.
- ATP + dADP <=> ADP + dATP in the cytosol. ATP:nucleoside-diphosphate phosphatransferase (EC 2.7.4.6), encoded by mmp0283.
- ATP + Inosine <=> ADP + IMP in the cytosol. ATP:inosine 5'-phosphotransferase (EC 2.7.1.73), encoded by mmp0418.
- H2O + IMP <=> FAICAR in the cytosol. IMP 1,2-hydrolase (decyclizing) (EC 2.1.2.3, 3.5.4.10), encoded by mmp1373 or mmp1310.
- H2O + NAD + IMP <=> H + NADH + XMP in the cytosol. IMP:NAD+ oxidoreductase (EC 1.1.1.205), encoded by mmp0133.
- H2O + ATP + L-Glutamine + XMP => H + PPi + L-Glutamate + AMP + GMP in the cytosol. Xanthosine-5'-phosphate:L-glutamine amido-ligase (AMP-forming) (EC 6.3.5.2), encoded by mmp894 and mmp1445.
- ATP + Guanosine <=> ADP + GMP in the cytosol. ATP:inosine 5'-phosphotransferase (EC 2.7.1.73), encoded by mmp0418.
- L-Aspartate + GTP + IMP => 2 H + Phosphate + Adenylosuccinate + GDP in the cytosol. IMP:L-aspartate ligase (GDP-forming) (EC 6.3.4.4), encoded by mmp1432.
- Adenylosuccinate <=> Fumarate + AMP in the cytosol. N6-(1,2-Dicarboxyethyl)AMP AMP-lyase (EC 4.3.2.2), encoded by mmp0971.
- SAICAR <=> Fumarate + AICAR in the cytosol. 1-(5'-Phosphoribosyl)-5-amino-4-(N-succinocarboxamide)-imidazole (EC 4.3.2.2), encoded by mmp0971.
- AICAR + 10-Formyltetrahydrofolate => FAICAR + Tetrahydrofolate in the cytosol. 10-Formyltetrahydrofolate:5'-phosphoribosyl-5-amino-4- (EC 2.1.2.3), no gene assigned.
- H + N-Formyl-GAR + Tetrahydrofolate => GAR + 10-Formyltetrahydrofolate in the cytosol. 10-Formyltetrahydrofolate:5'-phosphoribosylglycinamide (EC 2.1.2.2), encoded by mmp0178 or mmp0179.
- 5'-Phosphoribosyl-4-carboxy-5-aminoimidazole + ATP + L-Aspartate => 2 H + Phosphate + ADP + SAICAR in the cytosol. 1-(5-Phosphoribosyl)-5-amino-4-carboxyimidazole:L-aspartate ligase (EC 6.3.2.6), encoded by mmp0540.
- H2O + ATP + L-Glutamine + N-Formyl-GAR => H + Phosphate + ADP + 5'-Phosphoribosylformylglycinamidine + L-Glutamate in the cytosol. 5'-Phosphoribosylformylglycinamide:L-glutamine amido-ligase (EC 6.3.5.3), encoded by mmp0178 and (mmp0179 or mmp0882) and mmp0179.
- ATP + 5'-Phosphoribosylformylglycinamidine <=> H + Phosphate + ADP + AIR in the cytosol. 2-(Formamido)-N1-(5-phosphoribosyl)acetamidine cyclo-ligase (EC 6.3.3.1), encoded by mmp1254 or mmp0882.
- H2O + ADPribose => ribose-5-phosphate + AMP in the cytosol. ADPribose ribophosphohydrolase (EC 3.6.1.-, 3.6.1.13, 3.6.1.21), encoded by mmp0339.
- ribose-5-phosphate + HYXN => H2O + IMP in the cytosol. 5'-Inosinate phosphoribohydrolase (EC 3.2.2.12), no gene assigned.
- ATP + IDP <=> ADP + ITP in the cytosol. ATP:nucleoside-diphosphate phosphatransferase (EC 2.7.4.6), encoded by mmp0283.
- Reduced thioredoxin + GTP => Oxidized thioredoxin + H2O + dGTP in the cytosol. Ribonucleotide reductase: GTP (EC 1.17.4.2), encoded by mmp0227.
- ATP + dGDP <=> ADP + dGTP in the cytosol. ATP:nucleoside-diphosphate phosphatransferase (EC 2.7.4.6), encoded by mmp0283.
- H2O + L-Glutamine + PRPP => PPi + L-Glutamate + 5-Phosphoribosylamine in the cytosol. 5-Phosphoribosylamine:pyrophosphate phosphoribosyltransferase (EC 2.4.2.14), encoded by mmp1146.
- ATP + Glycine + 5-Phosphoribosylamine => H + Phosphate + ADP + GAR in the cytosol. 5-Phospho-D-ribosylamine:glycine ligase (ADP-forming) (EC 6.3.4.13), encoded by mmp0392.
- H + 5'-Phosphoribosyl-4-carboxy-5-aminoimidazole => CO2 + AIR in the cytosol. 1-(5-Phospho-D-ribosyl)-5-amino-4-imidazolecarboxylate carboxy-lyase (EC 4.1.1.21), encoded by mmp0282.
- Adenine + PRPP => PPi + AMP in the cytosol. AMP:pyrophosphate phosphoribosyltransferase (EC 2.4.2.7, 2.4.2.8), encoded by mmp0660 or mmp0145.
- ATP => PPi + cAMP in the cytosol. ATP pyrophosphate-lyase (cyclizing) (EC 4.6.1.1), encoded by mmp1064 or mmp1120.
- ATP + GDP <=> ADP + GTP in the cytosol. ATP:nucleoside-diphosphate phosphatransferase (EC 2.7.4.6), encoded by mmp0283.
- H2O + ATP => H + Phosphate + ADP in the cytosol. ATP phosphohydrolase (protein-secreting) (EC 3.6.1.15, 3.6.1.3, 3.6.1.5), no gene assigned.
- H + 5-Hydroxy-2-oxo-4-ureido-2_5-dihydro-1H-imidazole-5-carboxylate => CO2 + R-Allantoin in the cytosol. rxn04457, no gene assigned.
- H + 5-Hydroxy-2-oxo-4-ureido-2_5-dihydro-1H-imidazole-5-carboxylate => CO2 + Allantoin in the cytosol. rxn04456 (EC 4.1.1.-), no gene assigned.
- H + ATP + Sulfate => PPi + APS in the cytosol. ATP:sulfate adenylyltransferase (EC 2.7.7.4), encoded by mmp0941.
- ATP + Adenosine => ADP + AMP in the cytosol. ATP:adenosine 5'-phosphotransferase (EC 2.7.1.20, 2.7.1.74), encoded by mmp0418.

Genes: mmp1254, mmp0882, mmp0227, mmp0418, mmp0283, mmp1373, mmp1310, mmp0971, mmp0540, mmp0178, mmp0179, mmp0339, mmp1146, mmp0133, mmp0282, mmp0660, mmp0145, mmp1432, mmp1064, mmp1120, mmp0392, mmp894, mmp1445, mmp0941